LPL_RA7 (Devlin-Moyer/macaw): L-arginine biosynthesis IV (archaebacteria)
Organism: Lactiplantibacillus plantarum WCFS1
5 reactions and 10 genes.

- 2 ATP + L-glutamine + hydrogencarbonate + H2O -> 2 ADP + carbamoyl phosphate + L-glutamate + 2 H+ + phosphate in the system. carbamoyl phosphate synthase;carbamoyl-phosphate synthetase;glutamine-dependent carbamoyl-phosphate synthase;carbamoyl-phosphate synthase (glutamine-hydrolysing);carbamoyl phosphate synthetase (EC 6.3.5.5), encoded by lp_0526 or lp_0527 or lp_1783 or lp_1784 or lp_2700 or lp_2701.
- carbamoyl phosphate + L-ornithine <-> L-citrulline + H+ + phosphate in the system. ornithine carbamoyltransferase;ornithine carbamoyltransferase, catabolic;L-ornithine carbamoyltransferase (EC 2.1.3.3), encoded by lp_0532.
- ATP + L-aspartate + L-citrulline -> AMP + L-arginino-succinate + diphosphate + H+ in the system. argininosuccinate synthase;arginosuccinate synthetase (EC 6.3.4.5), encoded by lp_0775.
- L-arginino-succinate <-> L-arginine + fumarate in the system. argininosuccinate lyase;argininosuccinase (EC 4.3.2.1), encoded by lp_0776.
- C-terminal-gamma-(5-phospho-L-glutamyl )-L-glutamate group + NADPH + H+ -> C-terminal-gamma-(L-glutamyl 5-semialdehyde)-L-glutamyl group + NADP+ + phosphate in the system. [LysW]-L-glutamate 5-phosphate reductase (EC 1.2.1.38), encoded by lp_0487.